AGORA2 Staphylococcus epidermidis NIH05005: Citric acid cycle
Organism: Staphylococcus epidermidis NIH05005
21 reactions and 29 genes.

1. aconitase (half-reaction A, Citrate hydro-lyase) (ACONTa), EC 4.2.1.3
   Citrate <=> cis-Aconitate + H2O  (cytosol)
   Genes: unknown gene and (HMPREF9974_RS07995 or acnA)

2. aconitase (half-reaction B, Isocitrate hydro-lyase) (ACONTb), EC 4.2.1.3
   cis-Aconitate + H2O <=> Isocitrate  (cytosol)
   Genes: unknown gene and (HMPREF9974_RS07995 or acnA)

3. Isocitrate Dehydrogenase (NADP) (ICDHy), EC 1.1.1.42
   Isocitrate + NADP+ => 2-Oxoglutarate + CO2 + NADPH  (cytosol)
   Genes: 979220.3.723_7.peg

4. 2-oxoglutarate synthase (rev) (OOR2r), EC 1.2.7.3
   CO2 + Reduced ferredoxin + Succinyl-CoA <=> 2-Oxoglutarate + CoA + Oxidized ferredoxin + H+  (cytosol)
   Genes: 979220.3.816_14.peg

5. 2-oxoglutarate dehydrogenase (r0163c), EC 1.2.4.2
   2-Oxoglutarate + H+ + Thiamine diphosphate => 3-Carboxy-1-hydroxypropyl-ThPP + CO2  (cytosol)
   Genes: 979220.3.477_12.peg or 979220.3.478_11.peg

6. 3-Carboxy-1-hydroxypropyl-ThPP:lipoamide (3CARLPDH), EC 1.2.4.2
   3-Carboxy-1-hydroxypropyl-ThPP + lipoamide <=> S-Succinyldihydrolipoamide + Thiamine diphosphate  (cytosol)
   Genes: 979220.3.477_12.peg or 979220.3.478_11.peg

7. Oxaloacetate synthase, reversible (OAASr), EC 2.3.3.1, 2.3.3.3, 4.1.3.7
   Citrate + CoA + H+ <=> Acetyl-CoA + H2O + Oxaloacetate  (cytosol)
   Genes: 979220.3.724.peg

8. Malate Dehydrogenase (MDH), EC 1.1.1.299, 1.1.1.37
   L-malate + NAD+ <=> H+ + NADH + Oxaloacetate  (cytosol)
   Genes: 979220.3.292_38.peg

9. ITP oxaloacetate carboxy lyase adding ITP phosphoenolpyruvate forming, irreversible (OAACLi)
   ITP(3-) + Oxaloacetate => CO2 + IDP(3-) + Phosphoenolpyruvate  (cytosol)
   Genes: WP_001830125.1 or HMPREF9974_RS07325

10. phosphoenolpyruvate carboxykinase (PPCK), EC 4.1.1.49
   ATP + Oxaloacetate => ADP + CO2 + Phosphoenolpyruvate  (cytosol)
   Genes: 979220.3.1752_20.peg

11. succinate dehyrdogenase (SUCD4), EC 1.3.99.1
   FADH2 + Ubiquinone-8 <=> FAD + Ubiquinol-8  (cytosol)
   Genes: (HMPREF9974_RS07100 and (HMPREF9974_RS07095 or WP_002504000.1)) or HMPREF9974_RS07090

12. fumarate reductase (FRD7), EC 1.3.99.1
   Fumarate + Ubiquinol-8 => Ubiquinone-8 + Succinate  (cytosol)

13. succinate dehydrogenase (SUCD1i)
   FAD + Succinate => FADH2 + Fumarate  (cytosol)
   Genes: HMPREF9974_RS07090 and (HMPREF9974_RS07095 or WP_002504000.1) and HMPREF9974_RS07100

14. Fumarase (FUM), EC 4.2.1.2
   Fumarate + H2O <=> L-malate  (cytosol)
   Genes: 979220.3.2049_36.peg

15. (S)-Malate:FAD oxidoreductase, irreversible (MALFADOi)
   FAD + L-malate => FADH2 + Oxaloacetate  (cytosol)
   Genes: WP_002456641.1 or HMPREF9974_RS00835 or HMPREF9974_RS06595 or HMPREF9974_RS06055 or HMPREF9974_RS02465 or lqo

16. Malate dehydrogenase (ubiquinone 8 as acceptor) (MDH2), EC 1.1.5.4
   L-malate + Ubiquinone-8 => Oxaloacetate + Ubiquinol-8  (cytosol)
   Genes: 979220.3.1042_40.peg or 979220.3.1879_40.peg

17. Malate dehydrogenase (menaquinone 8 as acceptor) (MDH3), EC 1.1.5.4
   L-malate + Menaquinone 8 => Menaquinol 8 + Oxaloacetate  (cytosol)
   Genes: 979220.3.1042_40.peg or 979220.3.1879_40.peg

18. succinate dehydrogenase (irreversible) (SUCDi), EC 1.3.5.2
   Ubiquinone-8 + Succinate => Fumarate + Ubiquinol-8  (cytosol)
   Genes: 979220.3.938_28.peg or 979220.3.939_27.peg or 979220.3.940_32.peg

19. succinate dehydrogenase (irreversible) (menaquinone8) (SUCDimq)
   Menaquinone 8 + Succinate => Fumarate + Menaquinol 8  (cytosol)
   Genes: 979220.3.938_28.peg or 979220.3.939_27.peg or 979220.3.940_32.peg

20. succinyl-CoA synthetase (ADP-forming) (SUCOAS), EC 6.2.1.5
   ATP + CoA + Succinate <=> ADP + phosphate + Succinyl-CoA  (cytosol)
   Genes: 979220.3.857_20.peg or 979220.3.858_21.peg

21. succinyl-CoA:enzyme N6-(dihydrolipoyl)lysine S-succinyltransferase, irreversible (r0556ci)
   dihydrolipoamide + Succinyl-CoA => S-Succinyldihydrolipoamide + CoA  (cytosol)
   Genes: 979220.3.477_12.peg or 979220.3.478_11.peg

Genes: 979220.3.477_12.peg, 979220.3.478_11.peg, HMPREF9974_RS07995, acnA, 979220.3.2049_36.peg, 979220.3.723_7.peg, WP_002456641.1, HMPREF9974_RS00835, HMPREF9974_RS06595, HMPREF9974_RS06055, HMPREF9974_RS02465, lqo, 979220.3.292_38.peg, 979220.3.1042_40.peg, 979220.3.1879_40.peg, WP_001830125.1, HMPREF9974_RS07325, 979220.3.724.peg, 979220.3.816_14.peg, 979220.3.1752_20.peg, HMPREF9974_RS07090, HMPREF9974_RS07095, WP_002504000.1, HMPREF9974_RS07100, 979220.3.938_28.peg, 979220.3.939_27.peg, 979220.3.940_32.peg, 979220.3.857_20.peg, 979220.3.858_21.peg